One subsystem of SRR9220704.asm1 (Gibbons-Lab/2021_microbiome_course_data), a genome-scale metabolic model of an organism or community that the file does not name: 161 reactions and 29 genes.
The model file names no subsystems; reactions are grouped by the subsystem or pathway that their identifiers have in BiGG, VMH, KEGG or MetaCyc, so a group may be only a fragment of its pathway.

1. 2 acyl acyl carrier protein glycerophospho glycerol acyltransferase  n C160
   2-Acyl-sn-glycero-3-phosphoglycerol (n-C16:1) + Cis-hexadec-9-enoyl-[acyl-carrier protein] (n-C16:1) → Acyl carrier protein + Phosphatidylglycerol (dihexadec-9-enoyl, n-C16:1)  (cytosol)
   Genes: k141_269_38

2. 2 acyl acyl carrier protein glycerophospho glycerol acyltransferase  n C160
   2-Acyl-sn-glycero-3-phosphoethanolamine (n-C16:1) + Cis-hexadec-9-enoyl-[acyl-carrier protein] (n-C16:1) → Acyl carrier protein + Phosphatidylethanolamine (dihexadec-9enoyl, n-C16:1)  (cytosol)
   Genes: k141_269_38

3. 2-acyl-glycerophospho-ethanolamine acyltransferase (n-C14:0)
   2-Acyl-sn-glycero-3-phosphoethanolamine (n-C14:0) + ATP + Tetradecanoate (n-C14:0) → AMP + Phosphatidylethanolamine (ditetradecanoyl, n-C14:0) + Diphosphate  (cytosol)
   Genes: k141_269_37

4. 2-acyl-glycerophospho-ethanolamine acyltransferase (n-C16:0), EC 2.3.1.40
   2-Acyl-sn-glycero-3-phosphoethanolamine (n-C16:0) + ATP + Hexadecanoate (n-C16:0) → AMP + Phosphatidylethanolamine (dihexadecanoyl, n-C16:0) + Diphosphate  (cytosol)
   Genes: k141_269_37

5. 2-acyl-glycerophospho-ethanolamine acyltransferase (n-C18:0), EC 2.3.1.40
   2-Acyl-sn-glycero-3-phosphoethanolamine (n-C18:0) + ATP + Octadecanoate (n-C18:0) → AMP + Phosphatidylethanolamine (dioctadecanoyl, n-C18:0) + Diphosphate  (cytosol)
   Genes: k141_269_37

6. 2-acyl-glycerophospho-ethanolamine acyltransferase (n-C18:1)
   2-Acyl-sn-glycero-3-phosphoethanolamine (n-C18:1) + ATP + Octadecenoate (n-C18:1) → AMP + Phosphatidylethanolamine (dioctadec-11-enoyl, n-C18:1) + Diphosphate  (cytosol)
   Genes: k141_269_37

7. 2-acyl-glycerophospho-glycerol acyltransferase (n-C14:0)
   2-Acyl-sn-glycero-3-phosphoglycerol (n-C14:0) + ATP + Tetradecanoate (n-C14:0) → AMP + Phosphatidylglycerol (ditetradecanoyl, n-C14:0) + Diphosphate  (cytosol)
   Genes: k141_269_37

8. 2-acyl-glycerophospho-glycerol acyltransferase (n-C16:0)
   2-Acyl-sn-glycero-3-phosphoglycerol (n-C16:0) + ATP + Hexadecanoate (n-C16:0) → AMP + Phosphatidylglycerol (dihexadecanoyl, n-C16:0) + Diphosphate  (cytosol)
   Genes: k141_269_37

9. 2-acyl-glycerophospho-glycerol acyltransferase (n-C18:0)
   2-Acyl-sn-glycero-3-phosphoglycerol (n-C18:0) + ATP + Octadecanoate (n-C18:0) → AMP + Phosphatidylglycerol (dioctadecanoyl, n-C18:0) + Diphosphate  (cytosol)
   Genes: k141_269_37

10. 2-acyl-glycerophospho-glycerol acyltransferase (n-C18:1)
   2-Acyl-sn-glycero-3-phosphoglycerol (n-C18:1) + ATP + Octadecenoate (n-C18:1) → AMP + Phosphatidylglycerol (dioctadec-11-enoyl, n-C18:1) + Diphosphate  (cytosol)
   Genes: k141_269_37

11. Acyl-(acyl carrier protein):phosphate acyltransferase (C12:0)
   Dodecanoyl-ACP (n-C12:0ACP) + H+ + Phosphate → Acyl carrier protein + Dodecanoly-phosphate (n-C12:0)  (cytosol)
   Genes: k141_202_54 or (k141_202_50 and k141_202_54)

12. Acyl-phosphate:glycerol-3-phosphate acyltransferase (C12:0)
   Dodecanoly-phosphate (n-C12:0) + Glycerol 3-phosphate → 1-dodecanoyl-sn-glycerol 3-phosphate + H+ + Phosphate  (cytosol)
   Genes: k141_70_20

13. 1-tetradecanoyl-sn-glycerol 3-phosphate O-acyltransferase (n-C12:0), EC 2.3.1.51
   1-dodecanoyl-sn-glycerol 3-phosphate + Dodecanoyl-ACP (n-C12:0ACP) → Acyl carrier protein + 1,2-didodecanoyl-sn-glycerol 3-phosphate  (cytosol)
   Genes: k141_205_2

14. CDP-diacylglycerol synthetase (n-C12:0), EC 2.7.7.41
   CTP + H+ + 1,2-didodecanoyl-sn-glycerol 3-phosphate → CDP-1,2-didodecanoylglycerol + Diphosphate  (cytosol)
   Genes: k141_28_41 or k141_3_3

15. CDP-Diacylglycerol pyrophostatase (n-C12:0), EC 3.6.1.26
   CDP-1,2-didodecanoylglycerol + H2O → CMP + 2 H+ + 1,2-didodecanoyl-sn-glycerol 3-phosphate  (cytosol)
   Genes: k141_7_20

16. Phosphatidate phosphatase (n-C12:0)
   H2O + 1,2-didodecanoyl-sn-glycerol 3-phosphate → 1,2-Diacyl-sn-glycerol (didodecanoyl, n-C12:0) + Phosphate  (cytosol)
   Genes: k141_208_24

17. Diacylglycerol kinase (n-C12:0)
   1,2-Diacyl-sn-glycerol (didodecanoyl, n-C12:0) + ATP → ADP + H+ + 1,2-didodecanoyl-sn-glycerol 3-phosphate  (cytosol)
   Genes: k141_206_18

18. Phosphatidylglycerol synthase (n-C12:0), EC 2.7.8.5
   CDP-1,2-didodecanoylglycerol + Glycerol 3-phosphate → CMP + H+ + Phosphatidylglycerophosphate (didodecanoyl, n-C12:0)  (cytosol)
   Genes: k141_173_88

19. Phosphatidylglycerol phosphate phosphatase (n-C14:0), EC 3.1.3.27
   H2O + Phosphatidylglycerophosphate (didodecanoyl, n-C12:0) → Phosphatidylglycerol (didodecanoyl, n-C12:0) + Phosphate  (cytosol)
   Genes: k141_208_24 or k141_41_29

20. Phosphatidylserine syntase (n-C12:0), EC 2.7.8.8
   CDP-1,2-didodecanoylglycerol + L-Serine → CMP + H+ + Phosphatidylserine (didodecanoyl, n-C12:0)  (cytosol)
   Genes: k141_281_66

21. Phosphatidylserine decarboxylase (n-C12:0), EC 4.1.1.65
   H+ + Phosphatidylserine (didodecanoyl, n-C12:0) → CO2 + Phosphatidylethanolamine (didodecanoyl, n-C12:0)  (cytosol)
   Genes: k141_46_41

22. Acylphosphatase (C12:0)
   Dodecanoly-phosphate (n-C12:0) + H2O → Dodecanoate (n-C12:0) + 2 H+ + Phosphate  (cytosol)
   Genes: k141_202_157

23. 2-acyl-glycerophospho-ethanolamine acyltransferase (n-C12:0)
   2-Acyl-sn-glycero-3-phosphoethanolamine (n-C12:0) + ATP + Dodecanoate (n-C12:0) → AMP + Phosphatidylethanolamine (didodecanoyl, n-C12:0) + Diphosphate  (cytosol)
   Genes: k141_269_37

24. 2-acyl-glycerophospho-glycerol acyltransferase (n-C12:0)
   2-Acyl-sn-glycero-3-phosphoglycerol (n-C12:0) + ATP + Dodecanoate (n-C12:0) → AMP + Phosphatidylglycerol (didodecanoyl, n-C12:0) + Diphosphate  (cytosol)
   Genes: k141_269_37

25. Acyl-(acyl carrier protein):phosphate acyltransferase (C14:1)
   H+ + Phosphate + Cis-tetradec-7-enoyl-[acyl-carrier protein] (n-C14:1) → Acyl carrier protein + Tetradecanoyl-phosphate (n-C14:1)  (cytosol)
   Genes: k141_202_54 or (k141_202_50 and k141_202_54)

26. Acyl-phosphate:glycerol-3-phosphate acyltransferase (C14:1)
   Glycerol 3-phosphate + Tetradecanoyl-phosphate (n-C14:1) → 1-tetradec-7-enoyl-sn-glycerol 3-phosphate + H+ + Phosphate  (cytosol)
   Genes: k141_70_20

27. 1-tetradec-7-enoyl-sn-glycerol 3-phosphate O-acyltransferase (n-C14:1), EC 2.3.1.51
   1-tetradec-7-enoyl-sn-glycerol 3-phosphate + Cis-tetradec-7-enoyl-[acyl-carrier protein] (n-C14:1) → Acyl carrier protein + 1,2-ditetradec-7-enoyl-sn-glycerol 3-phosphate  (cytosol)
   Genes: k141_205_2

28. CDP-diacylglycerol synthetase (n-C14:1), EC 2.7.7.41
   CTP + H+ + 1,2-ditetradec-7-enoyl-sn-glycerol 3-phosphate → CDP-1,2-ditetradec-7-enoylglycerol + Diphosphate  (cytosol)
   Genes: k141_28_41 or k141_3_3

29. CDP-Diacylglycerol pyrophostatase (n-C14:1), EC 3.6.1.26
   CDP-1,2-ditetradec-7-enoylglycerol + H2O → CMP + 2 H+ + 1,2-ditetradec-7-enoyl-sn-glycerol 3-phosphate  (cytosol)
   Genes: k141_7_20

30. Phosphatidate phosphatase (n-C14:1)
   H2O + 1,2-ditetradec-7-enoyl-sn-glycerol 3-phosphate → 1,2-Diacyl-sn-glycerol (ditetradec-7-enoyl, n-C14:1) + Phosphate  (cytosol)
   Genes: k141_208_24

31. Diacylglycerol kinase (n-C14:1)
   1,2-Diacyl-sn-glycerol (ditetradec-7-enoyl, n-C14:1) + ATP → ADP + H+ + 1,2-ditetradec-7-enoyl-sn-glycerol 3-phosphate  (cytosol)
   Genes: k141_206_18

32. Phosphatidylglycerol synthase (n-C14:1)
   CDP-1,2-ditetradec-7-enoylglycerol + Glycerol 3-phosphate → CMP + H+ + Phosphatidylglycerophosphate (ditetradec-7-enoyl, n-C14:1)  (cytosol)
   Genes: k141_173_88

33. Phosphatidylglycerol phosphate phosphatase (n-C14:1)
   H2O + Phosphatidylglycerophosphate (ditetradec-7-enoyl, n-C14:1) → Phosphatidylglycerol (ditetradec-7-enoyl, n-C14:1) + Phosphate  (cytosol)
   Genes: k141_208_24 or k141_41_29

34. Phosphatidylserine syntase (n-C14:1)
   CDP-1,2-ditetradec-7-enoylglycerol + L-Serine → CMP + H+ + Phosphatidylserine (ditetradec-7-enoyl, n-C14:1)  (cytosol)
   Genes: k141_281_66

35. Phosphatidylserine decarboxylase (n-C14:1)
   H+ + Phosphatidylserine (ditetradec-7-enoyl, n-C14:1) → CO2 + Phosphatidylethanolamine (ditetradec-7-enoyl, n-C14:1)  (cytosol)
   Genes: k141_46_41

36. Acylphosphatase (C14:1)
   H2O + Tetradecanoyl-phosphate (n-C14:1) → 2 H+ + Phosphate + Tetradecenoate (n-C14:1)  (cytosol)
   Genes: k141_202_157

37. 2-acyl-glycerophospho-ethanolamine acyltransferase (n-C14:1)
   2-Acyl-sn-glycero-3-phosphoethanolamine (n-C14:1) + ATP + Tetradecenoate (n-C14:1) → AMP + Phosphatidylethanolamine (ditetradec-7-enoyl, n-C14:1) + Diphosphate  (cytosol)
   Genes: k141_269_37

38. 2-acyl-glycerophospho-glycerol acyltransferase (n-C14:1)
   2-Acyl-sn-glycero-3-phosphoglycerol (n-C14:1) + ATP + Tetradecenoate (n-C14:1) → AMP + Phosphatidylglycerol (ditetradec-7-enoyl, n-C14:1) + Diphosphate  (cytosol)
   Genes: k141_269_37

39. Acyl-(acyl carrier protein):phosphate acyltransferase (C16:1)
   H+ + Cis-hexadec-9-enoyl-[acyl-carrier protein] (n-C16:1) + Phosphate → Acyl carrier protein + Hexadecanoyl-phosphate (n-C16:1)  (cytosol)
   Genes: k141_202_54 or (k141_202_50 and k141_202_54)

40. Acyl-phosphate:glycerol-3-phosphate acyltransferase (C16:1)
   Glycerol 3-phosphate + Hexadecanoyl-phosphate (n-C16:1) → 1-hexadec-9-enoyl-sn-glycerol 3-phosphate + H+ + Phosphate  (cytosol)
   Genes: k141_70_20

41. 1-hexadec-7-enoyl-sn-glycerol 3-phosphate O-acyltransferase (n-C16:1), EC 2.3.1.51
   1-hexadec-9-enoyl-sn-glycerol 3-phosphate + Cis-hexadec-9-enoyl-[acyl-carrier protein] (n-C16:1) → Acyl carrier protein + 1,2-dihexadec-9-enoyl-sn-glycerol 3-phosphate  (cytosol)
   Genes: k141_205_2

42. CDP-diacylglycerol synthetase (n-C16:1), EC 2.7.7.41
   CTP + H+ + 1,2-dihexadec-9-enoyl-sn-glycerol 3-phosphate → CDP-1,2-dihexadec-9-enoylglycerol + Diphosphate  (cytosol)
   Genes: k141_28_41 or k141_3_3

43. CDP-Diacylglycerol pyrophostatase (n-C16:1), EC 3.6.1.26
   CDP-1,2-dihexadec-9-enoylglycerol + H2O → CMP + 2 H+ + 1,2-dihexadec-9-enoyl-sn-glycerol 3-phosphate  (cytosol)
   Genes: k141_7_20

44. Phosphatidate phosphatase (n-C16:1)
   H2O + 1,2-dihexadec-9-enoyl-sn-glycerol 3-phosphate → 1,2-Diacyl-sn-glycerol (dihexadec-9-enoyl, n-C16:1) + Phosphate  (cytosol)
   Genes: k141_208_24

45. Diacylglycerol kinase (n-C16:1)
   1,2-Diacyl-sn-glycerol (dihexadec-9-enoyl, n-C16:1) + ATP → ADP + H+ + 1,2-dihexadec-9-enoyl-sn-glycerol 3-phosphate  (cytosol)
   Genes: k141_206_18

46. Phosphatidylglycerol synthase (n-C16:1), EC 2.7.8.5
   CDP-1,2-dihexadec-9-enoylglycerol + Glycerol 3-phosphate → CMP + H+ + Phosphatidylglycerophosphate (dihexadec-9-enoyl, n-C16:1)  (cytosol)
   Genes: k141_173_88

47. Phosphatidylglycerol phosphate phosphatase (n-C16:1), EC 3.1.3.27
   H2O + Phosphatidylglycerophosphate (dihexadec-9-enoyl, n-C16:1) → Phosphatidylglycerol (dihexadec-9-enoyl, n-C16:1) + Phosphate  (cytosol)
   Genes: k141_208_24 or k141_41_29

48. Phosphatidylserine syntase (n-C16:1), EC 2.7.8.8
   CDP-1,2-dihexadec-9-enoylglycerol + L-Serine → CMP + H+ + Phosphatidylserine (dihexadec-9-enoyl, n-C16:1)  (cytosol)
   Genes: k141_281_66

49. Phosphatidylserine decarboxylase (n-C16:1), EC 4.1.1.65
   H+ + Phosphatidylserine (dihexadec-9-enoyl, n-C16:1) → CO2 + Phosphatidylethanolamine (dihexadec-9enoyl, n-C16:1)  (cytosol)
   Genes: k141_46_41

50. Acylphosphatase (C16:1)
   H2O + Hexadecanoyl-phosphate (n-C16:1) → 2 H+ + Hexadecenoate (n-C16:1) + Phosphate  (cytosol)
   Genes: k141_202_157

51. 2-acyl-glycerophospho-ethanolamine acyltransferase (n-C16:1)
   2-Acyl-sn-glycero-3-phosphoethanolamine (n-C16:1) + ATP + Hexadecenoate (n-C16:1) → AMP + Phosphatidylethanolamine (dihexadec-9enoyl, n-C16:1) + Diphosphate  (cytosol)
   Genes: k141_269_37

52. 2-acyl-glycerophospho-glycerol acyltransferase (n-C16:1)
   2-Acyl-sn-glycero-3-phosphoglycerol (n-C16:1) + ATP + Hexadecenoate (n-C16:1) → AMP + Phosphatidylglycerol (dihexadec-9-enoyl, n-C16:1) + Diphosphate  (cytosol)
   Genes: k141_269_37

53. Aldose reductase (acetol)
   Acetol cytosol + H+ + Nicotinamide adenine dinucleotide - reduced → (R)-Propane-1,2-diol + Nicotinamide adenine dinucleotide  (cytosol)
   Genes: k141_7_51

54. Glycerophosphodiester phosphodiesterase (Glycerophosphocholine), EC 3.1.4.2, 3.1.4.46
   Sn-Glycero-3-phosphocholine + H2O → Choline + Glycerol 3-phosphate + H+  (cytosol)
   Genes: k141_117_53 or k141_180_107

55. Glycerol-3-phosphate acyltransferase (C12:0), EC 2.3.1.15
   Dodecanoyl-ACP (n-C12:0ACP) + Glycerol 3-phosphate → 1-dodecanoyl-sn-glycerol 3-phosphate + Acyl carrier protein  (cytosol)
   Genes: k141_202_54 or k141_206_17 or (k141_202_50 and k141_206_17)

56. Glycerol-3-phosphate acyltransferase (C14:1), EC 2.3.1.15
   Glycerol 3-phosphate + Cis-tetradec-7-enoyl-[acyl-carrier protein] (n-C14:1) → 1-tetradec-7-enoyl-sn-glycerol 3-phosphate + Acyl carrier protein  (cytosol)
   Genes: k141_206_17 or (k141_202_50 and k141_206_17)

57. Glycerol-3-phosphate acyltransferase (C16:1), EC 2.3.1.15
   Glycerol 3-phosphate + Cis-hexadec-9-enoyl-[acyl-carrier protein] (n-C16:1) → 1-hexadec-9-enoyl-sn-glycerol 3-phosphate + Acyl carrier protein  (cytosol)
   Genes: k141_202_54 or k141_206_17 or (k141_202_50 and k141_206_17)

58. Glycerol 3 phosphate dehydrogenase  NAD, EC 1.1.1.8, 1.1.1.94
   Dihydroxyacetone phosphate + H+ + Nicotinamide adenine dinucleotide - reduced ⇌ Glycerol 3-phosphate + Nicotinamide adenine dinucleotide  (cytosol)
   Genes: k141_260_55

59. Glycerol 3 phosphate dehydrogenase  menaquinone 7
   Glycerol 3-phosphate + Menaquinone 7 → Dihydroxyacetone phosphate + Menaquinol 7  (cytosol)
   Genes: k141_180_83

60. Phosphatidylglycerol synthase (n-C14:0)
   CDP-1,2-ditetradecanoylglycerol + Glycerol 3-phosphate → CMP + H+ + Phosphatidylglycerophosphate (ditetradecanoyl, n-C14:0)  (cytosol)
   Genes: k141_173_88

61. Phosphatidylglycerol phosphate phosphatase (n-C14:0)
   H2O + Phosphatidylglycerophosphate (ditetradecanoyl, n-C14:0) → Phosphatidylglycerol (ditetradecanoyl, n-C14:0) + Phosphate  (cytosol)
   Genes: k141_208_24 or k141_41_29

62. Phosphatidylglycerol synthase (n-C16:0), EC 2.7.8.5
   CDP-1,2-dihexadecanoylglycerol + Glycerol 3-phosphate → CMP + H+ + Phosphatidylglycerophosphate (dihexadecanoyl, n-C16:0)  (cytosol)
   Genes: k141_173_88

63. Phosphatidylglycerol phosphate phosphatase (n-C16:0), EC 3.1.3.27
   H2O + Phosphatidylglycerophosphate (dihexadecanoyl, n-C16:0) → Phosphatidylglycerol (dihexadecanoyl, n-C16:0) + Phosphate  (cytosol)
   Genes: k141_208_24 or k141_41_29

64. Phosphatidylglycerol synthase (n-C18:0), EC 2.7.8.5
   CDP-1,2-dioctadecanoylglycerol + Glycerol 3-phosphate → CMP + H+ + Phosphatidylglycerophosphate (dioctadecanoyl, n-C18:0)  (cytosol)
   Genes: k141_173_88

65. Phosphatidylglycerol phosphate phosphatase (n-C18:0), EC 3.1.3.27
   H2O + Phosphatidylglycerophosphate (dioctadecanoyl, n-C18:0) → Phosphatidylglycerol (dioctadecanoyl, n-C18:0) + Phosphate  (cytosol)
   Genes: k141_208_24 or k141_41_29

66. Phosphatidylglycerol synthase (n-C18:1), EC 2.7.8.5
   CDP-1,2-dioctadec-11-enoylglycerol + Glycerol 3-phosphate → CMP + H+ + Phosphatidylglycerophosphate (dioctadec-11-enoyl, n-C18:1)  (cytosol)
   Genes: k141_173_88

67. Phosphatidylglycerol phosphate phosphatase (n-C18:1), EC 3.1.3.27
   H2O + Phosphatidylglycerophosphate (dioctadec-11-enoyl, n-C18:1) → Phosphatidylglycerol (dioctadec-11-enoyl, n-C18:1) + Phosphate  (cytosol)
   Genes: k141_208_24 or k141_41_29

68. Glycerophosphodiester phosphodiesterase (Glycerophosphocholine), EC 3.1.4.2, 3.1.4.46
   Sn-Glycero-3-phosphocholine + H2O → Choline + Glycerol 3-phosphate + H+  (periplasm)
   Genes: k141_117_53

69. Glycerophosphodiester phosphodiesterase (Glycerophosphoserine), EC 3.1.4.46
   Glycerophosphoserine + H2O → Glycerol 3-phosphate + H+ + L-Serine  (cytosol)
   Genes: k141_117_53 or k141_180_107

70. Glycerophosphodiester phosphodiesterase (Glycerophosphoserine), EC 3.1.4.46
   Glycerophosphoserine + H2O → Glycerol 3-phosphate + H+ + L-Serine  (periplasm)
   Genes: k141_117_53

71. Glycerophosphodiester phosphodiesterase (Glycerophosphoinositol), EC 3.1.4.44
   Sn-Glycero-3-phospho-1-inositol + H2O → Glycerol 3-phosphate + H+ + Myo-Inositol  (cytosol)
   Genes: k141_117_53 or k141_180_107

72. Glycerophosphodiester phosphodiesterase (Glycerophosphoinositol), EC 3.1.4.44
   Sn-Glycero-3-phospho-1-inositol + H2O → Glycerol 3-phosphate + H+ + Myo-Inositol  (periplasm)
   Genes: k141_117_53

73. Lysophospholipase L2 (2-acylglycerophosphotidate, n-C12:0), EC 3.1.1.5
   2-dodecanoyl-sn-glycerol 3-phosphate + H2O → Dodecanoate (n-C12:0) + Glycerol 3-phosphate + 2 H+  (cytosol)
   Genes: k141_90_57

74. Lysophospholipase L2 (2-acylglycerophosphotidate, n-C14:1), EC 3.1.1.5
   2-tetradec-7-enoyl-sn-glycerol 3-phosphate + H2O → Glycerol 3-phosphate + 2 H+ + Tetradecenoate (n-C14:1)  (cytosol)
   Genes: k141_90_57

75. Lysophospholipase L2 (2-acylglycerophosphotidate, n-C16:1)
   2-hexadec-9-enoyl-sn-glycerol 3-phosphate + H2O → Glycerol 3-phosphate + 2 H+ + Hexadecenoate (n-C16:1)  (cytosol)
   Genes: k141_90_57

76. Lysophospholipase L2 (2-acylglycerophosphoethanolamine, n-C12:0)
   2-Acyl-sn-glycero-3-phosphoethanolamine (n-C12:0) + H2O → Dodecanoate (n-C12:0) + Sn-Glycero-3-phosphoethanolamine + H+  (cytosol)
   Genes: k141_90_57

77. Glycerophosphodiester phosphodiesterase (Glycerophosphoethanolamine), EC 3.1.4.2, 3.1.4.46
   Sn-Glycero-3-phosphoethanolamine + H2O → Ethanolamine + Glycerol 3-phosphate + H+  (cytosol)
   Genes: k141_117_53 or k141_180_107

78. Lysophospholipase L2 (2-acylglycerophosphoethanolamine, n-C14:1)
   2-Acyl-sn-glycero-3-phosphoethanolamine (n-C14:1) + H2O → Sn-Glycero-3-phosphoethanolamine + H+ + Tetradecenoate (n-C14:1)  (cytosol)
   Genes: k141_90_57

79. Lysophospholipase L2 (2-acylglycerophosphoethanolamine, n-C16:1)
   2-Acyl-sn-glycero-3-phosphoethanolamine (n-C16:1) + H2O → Sn-Glycero-3-phosphoethanolamine + H+ + Hexadecenoate (n-C16:1)  (cytosol)
   Genes: k141_90_57

80. Lysophospholipase L2 (2-acylglycerophosphoglycerol, n-C12:0)
   2-Acyl-sn-glycero-3-phosphoglycerol (n-C12:0) + H2O → Dodecanoate (n-C12:0) + Glycerophosphoglycerol + H+  (cytosol)
   Genes: k141_90_57

81. Glycerophosphodiester phosphodiesterase (Glycerophosphoglycerol), EC 3.1.4.46
   Glycerophosphoglycerol + H2O → Glycerol 3-phosphate + Glycerol + H+  (cytosol)
   Genes: k141_117_53 or k141_180_107

82. Lysophospholipase L2 (2-acylglycerophosphoglycerol, n-C14:1)
   2-Acyl-sn-glycero-3-phosphoglycerol (n-C14:1) + H2O → Glycerophosphoglycerol + H+ + Tetradecenoate (n-C14:1)  (cytosol)
   Genes: k141_90_57

83. Lysophospholipase L2 (2-acylglycerophosphoglycerol, n-C16:1)
   2-Acyl-sn-glycero-3-phosphoglycerol (n-C16:1) + H2O → Glycerophosphoglycerol + H+ + Hexadecenoate (n-C16:1)  (cytosol)
   Genes: k141_90_57

84. Phosphatidylglycerol phosphate phosphatase (periplasm, n-C14:0), EC 3.1.3.27
   H2O + Phosphatidylglycerophosphate (didodecanoyl, n-C12:0) → Phosphatidylglycerol (didodecanoyl, n-C12:0) + Phosphate  (periplasm)
   Genes: k141_208_24 or k141_41_29

85. Cardiolipin synthase (periplasmic, n-C12:0)
   2 Phosphatidylglycerol (didodecanoyl, n-C12:0) ⇌ Cardiolipin (tetradodecanoyl, n-C12:0) + Glycerol  (periplasm)
   Genes: k141_15_37 or k141_202_98 or k141_203_92

86. Cardiolipin hydrolase (periplasm, n-C12:0)
   Cardiolipin (tetradodecanoyl, n-C12:0) + H2O → H+ + 1,2-didodecanoyl-sn-glycerol 3-phosphate + Phosphatidylglycerol (didodecanoyl, n-C12:0)  (periplasm)

87. Phospholipase A1 (phosphatidate, n-C12:0) (periplasm), EC 3.1.1.32
   H2O + 1,2-didodecanoyl-sn-glycerol 3-phosphate → 2-dodecanoyl-sn-glycerol 3-phosphate + Dodecanoate (n-C12:0)  (periplasm)
   Genes: k141_90_53

88. Phospholipase A2 (phosphatidate, n-C12:0) (periplasm), EC 3.1.1.4
   H2O + 1,2-didodecanoyl-sn-glycerol 3-phosphate → 1-dodecanoyl-sn-glycerol 3-phosphate + Dodecanoate (n-C12:0) + H+  (periplasm)
   Genes: k141_90_53

89. Lysophospholipase L1 (2-acylglycerophosphotidate, n-C12:0) (periplasm), EC 3.1.1.5
   1-dodecanoyl-sn-glycerol 3-phosphate + H2O → Dodecanoate (n-C12:0) + Glycerol 3-phosphate + H+  (periplasm)
   Genes: k141_275_14

90. Phospholipase A1 (phosphatidylglycerol, n-C12:0) (periplasm)
   H2O + Phosphatidylglycerol (didodecanoyl, n-C12:0) → 2-Acyl-sn-glycero-3-phosphoglycerol (n-C12:0) + Dodecanoate (n-C12:0) + H+  (periplasm)
   Genes: k141_90_53

91. Phospholipase A2 (phosphatidylglycerol, n-C12:0) (periplasm)
   H2O + Phosphatidylglycerol (didodecanoyl, n-C12:0) → 1-Acyl-sn-glycero-3-phosphoglycerol (n-C12:0) + Dodecanoate (n-C12:0) + H+  (periplasm)
   Genes: k141_90_53

92. Lysophospholipase L1 (2-acylglycerophosphoglycerol, n-C12:0) (periplasm)
   1-Acyl-sn-glycero-3-phosphoglycerol (n-C12:0) + H2O → Dodecanoate (n-C12:0) + Glycerophosphoglycerol + H+  (periplasm)
   Genes: k141_275_14

93. Glycerophosphodiester phosphodiesterase (Glycerophosphoglycerol), EC 3.1.4.46
   Glycerophosphoglycerol + H2O → Glycerol 3-phosphate + Glycerol + H+  (periplasm)
   Genes: k141_117_53

94. Cardiolipin synthase (periplasmic, n-C14:0)
   2 Phosphatidylglycerol (ditetradecanoyl, n-C14:0) ⇌ Cardiolipin (tetratetradecanoyl, n-C14:0) + Glycerol  (periplasm)
   Genes: k141_15_37 or k141_202_98 or k141_203_92

95. Cardiolipin hydrolase (periplasm, n-C14:0)
   Cardiolipin (tetratetradecanoyl, n-C14:0) + H2O → H+ + 1,2-ditetradecanoyl-sn-glycerol 3-phosphate + Phosphatidylglycerol (ditetradecanoyl, n-C14:0)  (periplasm)

96. Phosphatidate phosphatase (periplasmic, n-C14:0)
   H2O + 1,2-ditetradecanoyl-sn-glycerol 3-phosphate → 1,2-Diacyl-sn-glycerol (ditetradecanoyl, n-C14:0) + Phosphate  (periplasm)
   Genes: k141_208_24

97. Phospholipase A1 (phosphatidylglycerol, n-C14:0) (periplasm)
   H2O + Phosphatidylglycerol (ditetradecanoyl, n-C14:0) → 2-Acyl-sn-glycero-3-phosphoglycerol (n-C14:0) + H+ + Tetradecanoate (n-C14:0)  (periplasm)
   Genes: k141_90_53

98. Cardiolipin synthase (periplasmic, n-C14:1)
   2 Phosphatidylglycerol (ditetradec-7-enoyl, n-C14:1) ⇌ Cardiolipin (tetratetradec-7-enoyl, n-C14:1) + Glycerol  (periplasm)
   Genes: k141_15_37 or k141_202_98 or k141_203_92

99. Cardiolipin hydrolase (periplasm, n-C14:1)
   Cardiolipin (tetratetradec-7-enoyl, n-C14:1) + H2O → H+ + 1,2-ditetradec-7-enoyl-sn-glycerol 3-phosphate + Phosphatidylglycerol (ditetradec-7-enoyl, n-C14:1)  (periplasm)

100. Phospholipase A1 (phosphatidate, n-C14:1) (periplasm), EC 3.1.1.32
   H2O + 1,2-ditetradec-7-enoyl-sn-glycerol 3-phosphate → 2-tetradec-7-enoyl-sn-glycerol 3-phosphate + Tetradecenoate (n-C14:1)  (periplasm)
   Genes: k141_90_53

101. Phospholipase A2 (phosphatidate, n-C14:1) (periplasm), EC 3.1.1.4
   H2O + 1,2-ditetradec-7-enoyl-sn-glycerol 3-phosphate → 1-tetradec-7-enoyl-sn-glycerol 3-phosphate + H+ + Tetradecenoate (n-C14:1)  (periplasm)
   Genes: k141_90_53

102. Lysophospholipase L1 (2-acylglycerophosphotidate, n-C14:1) (periplasm), EC 3.1.1.5
   1-tetradec-7-enoyl-sn-glycerol 3-phosphate + H2O → Glycerol 3-phosphate + H+ + Tetradecenoate (n-C14:1)  (periplasm)
   Genes: k141_275_14

103. Phospholipase A1 (phosphatidylglycerol, n-C14:1) (periplasm)
   H2O + Phosphatidylglycerol (ditetradec-7-enoyl, n-C14:1) → 2-Acyl-sn-glycero-3-phosphoglycerol (n-C14:1) + H+ + Tetradecenoate (n-C14:1)  (periplasm)
   Genes: k141_90_53

104. Phospholipase A2 (phosphatidylglycerol, n-C14:1) (periplasm)
   H2O + Phosphatidylglycerol (ditetradec-7-enoyl, n-C14:1) → 1-Acyl-sn-glycero-3-phosphoglycerol (n-C14:1) + H+ + Tetradecenoate (n-C14:1)  (periplasm)
   Genes: k141_90_53

105. Lysophospholipase L1 (2-acylglycerophosphoglycerol, n-C14:1) (periplasm)
   1-Acyl-sn-glycero-3-phosphoglycerol (n-C14:1) + H2O → Glycerophosphoglycerol + H+ + Tetradecenoate (n-C14:1)  (periplasm)
   Genes: k141_275_14

106. Cardiolipin synthase (periplasmic, n-C16:0)
   2 Phosphatidylglycerol (dihexadecanoyl, n-C16:0) ⇌ Cardiolipin (tetrahexadecanoyl, n-C16:0) + Glycerol  (periplasm)
   Genes: k141_15_37 or k141_202_98 or k141_203_92

107. Cardiolipin hydrolase (periplasm, n-C16:0)
   Cardiolipin (tetrahexadecanoyl, n-C16:0) + H2O → H+ + 1,2-dihexadecanoyl-sn-glycerol 3-phosphate + Phosphatidylglycerol (dihexadecanoyl, n-C16:0)  (periplasm)

108. Phosphatidate phosphatase (periplasmic, n-C16:0), EC 3.1.3.4
   H2O + 1,2-dihexadecanoyl-sn-glycerol 3-phosphate → 1,2-Diacyl-sn-glycerol (dihexadecanoyl, n-C16:0) + Phosphate  (periplasm)
   Genes: k141_208_24

109. Phospholipase A1 (phosphatidylglycerol, n-C16:0) (periplasm)
   H2O + Phosphatidylglycerol (dihexadecanoyl, n-C16:0) → 2-Acyl-sn-glycero-3-phosphoglycerol (n-C16:0) + H+ + Hexadecanoate (n-C16:0)  (periplasm)
   Genes: k141_90_53

110. Cardiolipin synthase (periplasmic, n-C16:1)
   2 Phosphatidylglycerol (dihexadec-9-enoyl, n-C16:1) ⇌ Cardiolipin (tetrahexadec-9-enoyl, n-C16:1) + Glycerol  (periplasm)
   Genes: k141_15_37 or k141_202_98 or k141_203_92

111. Cardiolipin hydrolase (periplasm, n-C16:1)
   Cardiolipin (tetrahexadec-9-enoyl, n-C16:1) + H2O → H+ + 1,2-dihexadec-9-enoyl-sn-glycerol 3-phosphate + Phosphatidylglycerol (dihexadec-9-enoyl, n-C16:1)  (periplasm)

112. Phospholipase A1 (phosphatidate, n-C16:1) (periplasm)
   H2O + 1,2-dihexadec-9-enoyl-sn-glycerol 3-phosphate → 2-hexadec-9-enoyl-sn-glycerol 3-phosphate + Hexadecenoate (n-C16:1)  (periplasm)
   Genes: k141_90_53

113. Phospholipase A2 (phosphatidate, n-C16:1) (periplasm)
   H2O + 1,2-dihexadec-9-enoyl-sn-glycerol 3-phosphate → 1-hexadec-9-enoyl-sn-glycerol 3-phosphate + H+ + Hexadecenoate (n-C16:1)  (periplasm)
   Genes: k141_90_53

114. Lysophospholipase L1 (2-acylglycerophosphotidate, n-C16:1) (periplasm)
   1-hexadec-9-enoyl-sn-glycerol 3-phosphate + H2O → Glycerol 3-phosphate + H+ + Hexadecenoate (n-C16:1)  (periplasm)
   Genes: k141_275_14

115. Phospholipase A1 (phosphatidylglycerol, n-C16:1) (periplasm)
   H2O + Phosphatidylglycerol (dihexadec-9-enoyl, n-C16:1) → 2-Acyl-sn-glycero-3-phosphoglycerol (n-C16:1) + H+ + Hexadecenoate (n-C16:1)  (periplasm)
   Genes: k141_90_53

116. Phospholipase A2 (phosphatidylglycerol, n-C16:1) (periplasm)
   H2O + Phosphatidylglycerol (dihexadec-9-enoyl, n-C16:1) → 1-Acyl-sn-glycero-3-phosphoglycerol (n-C16:1) + H+ + Hexadecenoate (n-C16:1)  (periplasm)
   Genes: k141_90_53

117. Lysophospholipase L1 (2-acylglycerophosphoglycerol, n-C16:1) (periplasm)
   1-Acyl-sn-glycero-3-phosphoglycerol (n-C16:1) + H2O → Glycerophosphoglycerol + H+ + Hexadecenoate (n-C16:1)  (periplasm)
   Genes: k141_275_14

118. Cardiolipin synthase (periplasmic, n-C18:0)
   2 Phosphatidylglycerol (dioctadecanoyl, n-C18:0) ⇌ Cardiolipin (tetraoctadecanoyl, n-C18:0) + Glycerol  (periplasm)
   Genes: k141_15_37 or k141_202_98 or k141_203_92

119. Cardiolipin hydrolase (periplasm, n-C18:0)
   Cardiolipin (tetraoctadecanoyl, n-C18:0) + H2O → H+ + 1,2-dioctadecanoyl-sn-glycerol 3-phosphate + Phosphatidylglycerol (dioctadecanoyl, n-C18:0)  (periplasm)

120. Phosphatidate phosphatase (periplasmic, n-C18:0)
   H2O + 1,2-dioctadecanoyl-sn-glycerol 3-phosphate → 1,2-Diacyl-sn-glycerol (dioctadecanoyl, n-C18:0) + Phosphate  (periplasm)
   Genes: k141_208_24

121. Phospholipase A1 (phosphatidylglycerol, n-C18:0) (periplasm)
   H2O + Phosphatidylglycerol (dioctadecanoyl, n-C18:0) → 2-Acyl-sn-glycero-3-phosphoglycerol (n-C18:0) + H+ + Octadecanoate (n-C18:0)  (periplasm)
   Genes: k141_90_53

122. Cardiolipin synthase (periplasmic, n-C18:1)
   2 Phosphatidylglycerol (dioctadec-11-enoyl, n-C18:1) ⇌ Cardiolipin (tetraoctadec-11-enoyl, n-C18:1) + Glycerol  (periplasm)
   Genes: k141_15_37 or k141_202_98 or k141_203_92

123. Cardiolipin hydrolase (periplasm, n-C18:1)
   Cardiolipin (tetraoctadec-11-enoyl, n-C18:1) + H2O → H+ + 1,2-dioctadec-11-enoyl-sn-glycerol 3-phosphate + Phosphatidylglycerol (dioctadec-11-enoyl, n-C18:1)  (periplasm)

124. Phosphatidate phosphatase (periplasmic, n-C18:1)
   H2O + 1,2-dioctadec-11-enoyl-sn-glycerol 3-phosphate → 1,2-Diacyl-sn-glycerol (dioctadec-11-enoyl, n-C18:1) + Phosphate  (periplasm)
   Genes: k141_208_24

125. Phospholipase A1 (phosphatidylglycerol, n-C18:1) (periplasm)
   H2O + Phosphatidylglycerol (dioctadec-11-enoyl, n-C18:1) → 2-Acyl-sn-glycero-3-phosphoglycerol (n-C18:1) + H+ + Octadecenoate (n-C18:1)  (periplasm)
   Genes: k141_90_53

126. Phosphatidylglycerol phosphate phosphatase (periplasm, n-C14:0)
   H2O + Phosphatidylglycerophosphate (ditetradecanoyl, n-C14:0) → Phosphatidylglycerol (ditetradecanoyl, n-C14:0) + Phosphate  (periplasm)
   Genes: k141_208_24 or k141_41_29

127. Phosphatidylglycerol phosphate phosphatase (periplasm, n-C14:1)
   H2O + Phosphatidylglycerophosphate (ditetradec-7-enoyl, n-C14:1) → Phosphatidylglycerol (ditetradec-7-enoyl, n-C14:1) + Phosphate  (periplasm)
   Genes: k141_208_24 or k141_41_29

128. Phosphatidylglycerol phosphate phosphatase (periplasm, n-C16:0), EC 3.1.3.27
   H2O + Phosphatidylglycerophosphate (dihexadecanoyl, n-C16:0) → Phosphatidylglycerol (dihexadecanoyl, n-C16:0) + Phosphate  (periplasm)
   Genes: k141_208_24 or k141_41_29

129. Phosphatidylglycerol phosphate phosphatase (periplasm, n-C16:1), EC 3.1.3.27
   H2O + Phosphatidylglycerophosphate (dihexadec-9-enoyl, n-C16:1) → Phosphatidylglycerol (dihexadec-9-enoyl, n-C16:1) + Phosphate  (periplasm)
   Genes: k141_208_24 or k141_41_29

130. Phosphatidylglycerol phosphate phosphatase (periplasm, n-C18:0), EC 3.1.3.27
   H2O + Phosphatidylglycerophosphate (dioctadecanoyl, n-C18:0) → Phosphatidylglycerol (dioctadecanoyl, n-C18:0) + Phosphate  (periplasm)
   Genes: k141_208_24 or k141_41_29

131. Phosphatidylglycerol phosphate phosphatase (periplasm, n-C18:1), EC 3.1.3.27
   H2O + Phosphatidylglycerophosphate (dioctadec-11-enoyl, n-C18:1) → Phosphatidylglycerol (dioctadec-11-enoyl, n-C18:1) + Phosphate  (periplasm)
   Genes: k141_208_24 or k141_41_29

132. Phospholipase A1 (phosphatidylethanolamine, n-C12:0) (periplasm)
   H2O + Phosphatidylethanolamine (didodecanoyl, n-C12:0) → 2-Acyl-sn-glycero-3-phosphoethanolamine (n-C12:0) + Dodecanoate (n-C12:0) + H+  (periplasm)
   Genes: k141_90_53

133. Phospholipase A1 (phosphatidylethanolamine, n-C14:0) (periplasm)
   H2O + Phosphatidylethanolamine (ditetradecanoyl, n-C14:0) → 2-Acyl-sn-glycero-3-phosphoethanolamine (n-C14:0) + H+ + Tetradecanoate (n-C14:0)  (periplasm)
   Genes: k141_90_53

134. Phospholipase A1 (phosphatidylethanolamine, n-C14:1) (periplasm)
   H2O + Phosphatidylethanolamine (ditetradec-7-enoyl, n-C14:1) → 2-Acyl-sn-glycero-3-phosphoethanolamine (n-C14:1) + H+ + Tetradecenoate (n-C14:1)  (periplasm)
   Genes: k141_90_53

135. Phospholipase A1 (phosphatidylethanolamine, n-C16:0) (periplasm), EC 3.1.1.32
   H2O + Phosphatidylethanolamine (dihexadecanoyl, n-C16:0) → 2-Acyl-sn-glycero-3-phosphoethanolamine (n-C16:0) + H+ + Hexadecanoate (n-C16:0)  (periplasm)
   Genes: k141_90_53

136. Phospholipase A1 (phosphatidylethanolamine, n-C16:1) (periplasm)
   H2O + Phosphatidylethanolamine (dihexadec-9enoyl, n-C16:1) → 2-Acyl-sn-glycero-3-phosphoethanolamine (n-C16:1) + H+ + Hexadecenoate (n-C16:1)  (periplasm)
   Genes: k141_90_53

137. Phospholipase A1 (phosphatidylethanolamine, n-C18:0) (periplasm), EC 3.1.1.32
   H2O + Phosphatidylethanolamine (dioctadecanoyl, n-C18:0) → 2-Acyl-sn-glycero-3-phosphoethanolamine (n-C18:0) + H+ + Octadecanoate (n-C18:0)  (periplasm)
   Genes: k141_90_53

138. Phospholipase A1 (phosphatidylethanolamine, n-C18:1) (periplasm)
   H2O + Phosphatidylethanolamine (dioctadec-11-enoyl, n-C18:1) → 2-Acyl-sn-glycero-3-phosphoethanolamine (n-C18:1) + H+ + Octadecenoate (n-C18:1)  (periplasm)
   Genes: k141_90_53

139. Phospholipase A2 (phosphatidylethanolamine, n-C12:0) (periplasm)
   H2O + Phosphatidylethanolamine (didodecanoyl, n-C12:0) → 1-Acyl-sn-glycero-3-phosphoethanolamine (n-C12:0) + Dodecanoate (n-C12:0) + H+  (periplasm)
   Genes: k141_90_53

140. Lysophospholipase L1 (2-acylglycerophosphoethanolamine, n-C12:0) (periplasm)
   1-Acyl-sn-glycero-3-phosphoethanolamine (n-C12:0) + H2O → Dodecanoate (n-C12:0) + Sn-Glycero-3-phosphoethanolamine + H+  (periplasm)
   Genes: k141_275_14

141. Glycerophosphodiester phosphodiesterase (Glycerophosphoethanolamine), EC 3.1.4.2, 3.1.4.46
   Sn-Glycero-3-phosphoethanolamine + H2O → Ethanolamine + Glycerol 3-phosphate + H+  (periplasm)
   Genes: k141_117_53

142. Phospholipase A2 (phosphatidylethanolamine, n-C14:1) (periplasm)
   H2O + Phosphatidylethanolamine (ditetradec-7-enoyl, n-C14:1) → 1-Acyl-sn-glycero-3-phosphoethanolamine (n-C14:1) + H+ + Tetradecenoate (n-C14:1)  (periplasm)
   Genes: k141_90_53

143. Lysophospholipase L1 (2-acylglycerophosphoethanolamine, n-C14:1) (periplasm)
   1-Acyl-sn-glycero-3-phosphoethanolamine (n-C14:1) + H2O → Sn-Glycero-3-phosphoethanolamine + H+ + Tetradecenoate (n-C14:1)  (periplasm)
   Genes: k141_275_14

144. Phospholipase A2 (phosphatidylethanolamine, n-C16:1) (periplasm)
   H2O + Phosphatidylethanolamine (dihexadec-9enoyl, n-C16:1) → 1-Acyl-sn-glycero-3-phosphoethanolamine (n-C16:1) + H+ + Hexadecenoate (n-C16:1)  (periplasm)
   Genes: k141_90_53

145. Lysophospholipase L1 (2-acylglycerophosphoethanolamine, n-C16:1) (periplasm)
   1-Acyl-sn-glycero-3-phosphoethanolamine (n-C16:1) + H2O → Sn-Glycero-3-phosphoethanolamine + H+ + Hexadecenoate (n-C16:1)  (periplasm)
   Genes: k141_275_14

146. CDP-Diacylglycerol pyrophostatase (n-C14:0), EC 3.6.1.26
   CDP-1,2-ditetradecanoylglycerol + H2O → CMP + 2 H+ + 1,2-ditetradecanoyl-sn-glycerol 3-phosphate  (cytosol)
   Genes: k141_7_20

147. CDP-diacylglycerol synthetase (n-C14:0), EC 2.7.7.41
   CTP + H+ + 1,2-ditetradecanoyl-sn-glycerol 3-phosphate → CDP-1,2-ditetradecanoylglycerol + Diphosphate  (cytosol)
   Genes: k141_28_41 or k141_3_3

148. Phosphatidate phosphatase (n-C14:0)
   H2O + 1,2-ditetradecanoyl-sn-glycerol 3-phosphate → 1,2-Diacyl-sn-glycerol (ditetradecanoyl, n-C14:0) + Phosphate  (cytosol)
   Genes: k141_208_24

149. Diacylglycerol kinase (n-C14:0)
   1,2-Diacyl-sn-glycerol (ditetradecanoyl, n-C14:0) + ATP → ADP + H+ + 1,2-ditetradecanoyl-sn-glycerol 3-phosphate  (cytosol)
   Genes: k141_206_18

150. CDP-Diacylglycerol pyrophostatase (n-C16:0), EC 3.6.1.26
   CDP-1,2-dihexadecanoylglycerol + H2O → CMP + 2 H+ + 1,2-dihexadecanoyl-sn-glycerol 3-phosphate  (cytosol)
   Genes: k141_7_20

151. CDP-diacylglycerol synthetase (n-C16:0), EC 2.7.7.41
   CTP + H+ + 1,2-dihexadecanoyl-sn-glycerol 3-phosphate → CDP-1,2-dihexadecanoylglycerol + Diphosphate  (cytosol)
   Genes: k141_28_41 or k141_3_3

152. Phosphatidate phosphatase (n-C16:0), EC 3.1.3.4
   H2O + 1,2-dihexadecanoyl-sn-glycerol 3-phosphate → 1,2-Diacyl-sn-glycerol (dihexadecanoyl, n-C16:0) + Phosphate  (cytosol)
   Genes: k141_208_24

153. Diacylglycerol kinase (n-C16:0), EC 2.7.1.107
   1,2-Diacyl-sn-glycerol (dihexadecanoyl, n-C16:0) + ATP → ADP + H+ + 1,2-dihexadecanoyl-sn-glycerol 3-phosphate  (cytosol)
   Genes: k141_168_5 or k141_206_18

154. CDP-Diacylglycerol pyrophostatase (n-C18:0), EC 3.6.1.26
   CDP-1,2-dioctadecanoylglycerol + H2O → CMP + 2 H+ + 1,2-dioctadecanoyl-sn-glycerol 3-phosphate  (cytosol)
   Genes: k141_7_20

155. CDP-diacylglycerol synthetase (n-C18:0), EC 2.7.7.41
   CTP + H+ + 1,2-dioctadecanoyl-sn-glycerol 3-phosphate → CDP-1,2-dioctadecanoylglycerol + Diphosphate  (cytosol)
   Genes: k141_28_41 or k141_3_3

156. Phosphatidate phosphatase (n-C18:0)
   H2O + 1,2-dioctadecanoyl-sn-glycerol 3-phosphate → 1,2-Diacyl-sn-glycerol (dioctadecanoyl, n-C18:0) + Phosphate  (cytosol)
   Genes: k141_208_24

157. Diacylglycerol kinase (n-C18:0)
   1,2-Diacyl-sn-glycerol (dioctadecanoyl, n-C18:0) + ATP → ADP + H+ + 1,2-dioctadecanoyl-sn-glycerol 3-phosphate  (cytosol)
   Genes: k141_206_18

158. CDP-Diacylglycerol pyrophostatase (n-C18:1), EC 3.6.1.26
   CDP-1,2-dioctadec-11-enoylglycerol + H2O → CMP + 2 H+ + 1,2-dioctadec-11-enoyl-sn-glycerol 3-phosphate  (cytosol)
   Genes: k141_7_20

159. CDP-diacylglycerol synthetase (n-C18:1), EC 2.7.7.41
   CTP + H+ + 1,2-dioctadec-11-enoyl-sn-glycerol 3-phosphate → CDP-1,2-dioctadec-11-enoylglycerol + Diphosphate  (cytosol)
   Genes: k141_28_41 or k141_3_3

160. Phosphatidate phosphatase (n-C18:1)
   H2O + 1,2-dioctadec-11-enoyl-sn-glycerol 3-phosphate → 1,2-Diacyl-sn-glycerol (dioctadec-11-enoyl, n-C18:1) + Phosphate  (cytosol)
   Genes: k141_208_24

161. Diacylglycerol kinase (n-C18:1)
   1,2-Diacyl-sn-glycerol (dioctadec-11-enoyl, n-C18:1) + ATP → ADP + H+ + 1,2-dioctadec-11-enoyl-sn-glycerol 3-phosphate  (cytosol)
   Genes: k141_206_18

Genes: k141_269_38, k141_269_37, k141_202_54, k141_202_50, k141_205_2, k141_7_51, k141_70_20, k141_202_157, k141_7_20, k141_15_37, k141_202_98, k141_203_92, k141_206_18, k141_168_5, k141_28_41, k141_3_3, k141_206_17, k141_260_55, k141_180_83, k141_117_53, k141_180_107, k141_275_14, k141_90_57, k141_208_24, k141_41_29, k141_173_88, k141_90_53, k141_46_41, k141_281_66

Subsystem: Glycerophospholipid metabolism